One subsystem of blankName (saracardoso/Metabolic_Models), a genome-scale metabolic model of Homo sapiens: 8 reactions and 7 genes.

reaction | equation | compartment | EC | gene rule | PMID
MAR03027 | L-carnitine [cytosol] + malonyl-carnitin [peroxisome] -> L-carnitine [peroxisome] + malonyl-carnitin [cytosol] | several | - | - | 14598172, 18406340, 6361812, 8132483, 1735445, 1988962, 2351134, 2355017, 7892212 Closed in the default model.
MAR03029 | L-carnitine [cytosol] + O-acetylcarnitine [peroxisome] <-> L-carnitine [peroxisome] + O-acetylcarnitine [cytosol] | several | - | CRAT | 14598172, 1735445, 18406340, 1988962, 2351134, 2355017, 6361812, 7892212, 8132483
MAR03030 | CoA + O-acetylcarnitine <-> acetyl-CoA + L-carnitine | peroxisome | 2.3.1.7 | CRAT | 2351134, 12562770, 14598172, 2351134, 6361812, 8132483
MAR03035 | L-carnitine [cytosol] + O-propanoylcarnitine [peroxisome] <-> L-carnitine [peroxisome] + O-propanoylcarnitine [cytosol] | several | - | SLC25A20 or SLC25A29 | -
MAR03037 | CoA + O-propanoylcarnitine <-> L-carnitine + propanoyl-CoA | peroxisome | 2.3.1.137 | CRAT | 2351134, 12562770
MAR03028 | CoA + malonyl-carnitin -> L-carnitine + malonyl-CoA | peroxisome | 2.3.1.21 | CPT1A or CPT1C or CPT1B | 1735445, 1988962, 2355017, 6361812, 7892212 Closed in the default model.
MAR03033 | L-carnitine [cytosol] + L-octanoylcarnitine [peroxisome] -> L-carnitine [peroxisome] + L-octanoylcarnitine [cytosol] | several | - | SLC25A20 or SLC25A29 | 14598172, 18406340, 6361812, 8132483, 1735445, 1988962, 2351134, 2355017, 7892212 Closed in the default model.
MAR03034 | CoA + L-octanoylcarnitine -> L-carnitine + octanoyl-CoA | peroxisome | 2.3.1.137 | CROT | 1735445, 1988962, 2355017, 6361812, 7892212 Closed in the default model.

Genes: CPT1A, CPT1C, CPT1B, CRAT, SLC25A20, SLC25A29, CROT

Subsystem: Carnitine shuttle (peroxisomal)